One subsystem of 1120926.3 (emmamglass/ProbioticsAndWomensHealth), a genome-scale metabolic model of Acinetobacter gerneri DSM 14967 = CIP 107464 = MTCC 9824: 15 reactions and 15 genes.
The model file names no subsystems; reactions are grouped by the subsystem or pathway that their identifiers have in BiGG, VMH, KEGG or MetaCyc, so a group may be only a fragment of its pathway.
Gene identifiers with a prefix, such as lpil:LIP_0154, appear to be sequence matches in KEGG and can belong to other species.

reaction | equation | compartment | EC | gene rule | PMID
5-Formyltetrahydrofolate Cyclo-Ligase | 5-Formyltetrahydrofolate + ATP → ADP + Phosphate + 5-10-Methenyltetrahydrofolate | cytosol | 6.3.3.2 | lpil:LIP_0154 or ajo:RZ95_11570 | -
N2-Formyl-N1-(5-phospho-D-ribosyl)glycinamide formyltransferase | N-Formyl-GAR + 2 H+ + Tetrahydrofolate ⇌ 5-10-Methenyltetrahydrofolate + H2O + GAR | cytosol | 2.1.2.2 | acum:C9E88_015195 or adv:DJ533_11325 | -
Methenyltetrahydrofolate Cyclohydrolase | H+ + 10-Formyltetrahydrofolate ⇌ H2O + 5-10-Methenyltetrahydrofolate | cytosol | 3.5.4.9 | aber:BSR55_05230 | -
Methylenetetrahydrofolate Dehydrogenase (Nadp+) | NADPH + 5-10-Methenyltetrahydrofolate ⇌ NADP + 5-10-Methylenetetrahydrofolate | cytosol | 1.5.1.5 | aber:BSR55_05230 | -
5-Methyltetrahydrofolate:Nad+ Oxidoreductase | NADH + 5-10-Methylenetetrahydrofolate + H+ ⇌ NAD + 5-Methyltetrahydrofolate | cytosol | 1.5.1.20 | aber:BSR55_14880 or bbar:RHAL1_02630 or ajo:RZ95_16490 | -
5,10-methylenetetrahydrofolate reductase (FADH)-(NADP) | NADPH + H+ + 5-10-Methylenetetrahydrofolate ⇌ NADP + 5-Methyltetrahydrofolate | cytosol | 1.5.1.20 | aber:BSR55_14880 or bbar:RHAL1_02630 or ajo:RZ95_16490 | -
RXN-6321 | H+ + 5-Formyltetrahydrofolate → H2O + 5-10-Methenyltetrahydrofolate | cytosol | 2.1.2.10 | let:O77CONTIG1_04437 | -
5,6,7,8-Tetrahydrofolate:Nadp+ Oxidoreductase | Folate + 2 NADPH + 2 H+ ⇌ Tetrahydrofolate + 2 NADP | cytosol | 1.5.1.3 | awu:BEN71_03320 or this:HZT40_08735 | -
5,6,7,8-tetrahydrofolate:NADP+ oxidoreductase | NADP + Tetrahydrofolate ⇌ NADPH + H+ + Dihydrofolate | cytosol | 1.5.1.3 | awu:BEN71_03320 or this:HZT40_08735 | -
Dihydrofolate:NAD+ oxidoreductase | Dihydrofolate + NAD ⇌ NADH + H+ + Folate | cytosol | 1.5.1.3 | awu:BEN71_03320 or this:HZT40_08735 | -
5,6,7,8-Tetrahydrofolate:NAD+ oxidoreductase | 2 NAD + Tetrahydrofolate ⇌ 2 NADH + 2 H+ + Folate | cytosol | 1.5.1.3 | awu:BEN71_03320 or this:HZT40_08735 | -
Dihydrofolate:NADP+ oxidoreductase | NADP + Dihydrofolate ⇌ NADPH + H+ + Folate | cytosol | 1.5.1.3 | awu:BEN71_03320 or this:HZT40_08735 | -
5,6,7,8-Tetrahydrofolate:NAD+ oxidoreductase | NADH + H+ + Dihydrofolate ⇌ NAD + Tetrahydrofolate | cytosol | 1.5.1.3 | awu:BEN71_03320 or this:HZT40_08735 | -
Formate--Tetrahydrofolate Ligase | ATP + Formate + Tetrahydrofolate ⇌ ADP + Phosphate + 10-Formyltetrahydrofolate | cytosol | 6.3.4.3 | asac:ATHSA_0965 | -
10-Formyltetrahydrofolate:L-methionyl-tRNA N-formyltransferase | L-Methionyl-tRNA + 10-Formyltetrahydrofolate ⇌ N-Formylmethionyl-tRNA + H+ + Tetrahydrofolate | cytosol | 2.1.2.9 | eat:EAT1b_2867 or ajo:RZ95_00185 or tmr:Tmar_0918 | -

Subsystem: One carbon pool by folate